D-Alanine metabolism in Escherichia coli O17:K52:H18 (strain UMN026 / ExPEC)
Subsystem of Path2Models BMID000000141933, a genome-scale metabolic model of Escherichia coli O17:K52:H18 (strain UMN026 / ExPEC). It holds 2 reactions and 4 genes.
The model assigns no subsystems; reactions are grouped by the KEGG pathway of their KEGG reaction, so a group may be only a fragment of its pathway. Arrows are two-way because the pipeline did not curate directions.

1. D-alanine:D-alanine ligase (ADP-forming) (MNXR614_i), EC 6.3.2.4
   H(+) + D-alanyl-D-alanine + ADP + phosphate <-> 2 D-alanine zwitterion + ATP  (intracellular)
   Genes: ECUMN_0092 or ECUMN_0418

2. alanine racemase (MNXR626_i), EC 5.1.1.1
   D-alanine zwitterion <-> L-alanine zwitterion  (intracellular)
   Genes: ECUMN_1479 or ECUMN_4587